AGORA2 Staphylococcus aureus subsp aureus 21200: Arginine and proline metabolism
Organism: Staphylococcus aureus subsp aureus 21200
24 reactions and 26 genes.

1. 5-deoxyadenosine nuclosidase
   5-Deoxyadenosine + Water => 5-deoxyribose + Adenine  (cytosol)

2. acetylornithine transaminase, EC 2.6.1.11
   N(2)-acetyl-L-ornithine + 2-Oxoglutarate <=> 2-acetamido-5-oxopentanoate + L-glutamate  (cytosol)
   Genes: 904730.3.1397_7.peg or 904730.3.1495_7.peg

3. ornithine transacetylase, EC 2.3.1.35
   N(2)-acetyl-L-ornithine + L-glutamate <=> N-acetyl-L-glutamate(2-) + Ornithine  (cytosol)
   Genes: 904730.3.817_17.peg

4. acetylglutamate kinase, EC 2.7.2.8
   N-acetyl-L-glutamate(2-) + ATP => N-acetyl-L-gamma-glutamyl phosphate(3-) + ADP  (cytosol)
   Genes: 904730.3.1494_19_1.peg

5. ornithine transaminase, EC 2.6.1.13
   2-Oxoglutarate + Ornithine => L-Glutamate 5-semialdehyde + L-glutamate  (cytosol)
   Genes: SA21200_RS11205

6. Adenosylmethionine Decarboxylase, EC 4.1.1.50
   S-Adenosyl-L-methionine + proton => S-Adenosylmethioninamine + Carbon dioxide  (cytosol)

7. allophanate hydrolase, EC 3.5.1.54
   Allophanate + Water + 3 proton => 2 Carbon dioxide + 2 Ammonium  (cytosol)
   Genes: (SA21200_RS06270 or SA21200_RS08415) and (SA21200_RS06265 or SA21200_RS08410)

8. amidase, EC 3.5.1.4
   4-Guanidinobutanamide + Water => 4-Guanidinobutanoate + Ammonium  (cytosol)
   Genes: SA21200_RS08010

9. amidase, EC 3.5.1.4
   Water + 2-Phenylacetamide => Ammonium + phenylacetate  (cytosol)
   Genes: SA21200_RS08010

10. amidase, EC 3.5.1.4
   Acetamide + Water => Acetate + Ammonium  (cytosol)
   Genes: SA21200_RS08010

11. amidase, EC 3.5.1.4
   Acrylamide + Water => acrylate + Ammonium  (cytosol)
   Genes: SA21200_RS08010

12. Arginine deiminase, EC 3.5.3.6
   L-arginine + Water => L-citrulline + Ammonium  (cytosol)
   Genes: SA21200_RS10180

13. arginine decarboxylase, EC 4.1.1.19
   L-arginine + proton => agmatinium(2+) + Carbon dioxide  (cytosol)
   Genes: SA21200_RS13740

14. agmatinase, EC 3.5.3.11
   agmatinium(2+) + Water => Putrescine + Urea  (cytosol)

15. urease, EC 3.5.1.5
   Water + 2 proton + Urea => Carbon dioxide + 2 Ammonium  (cytosol)
   Genes: (SA21200_RS10080 and SA21200_RS10075 and SA21200_RS10070) or (SA21200_RS10085 and SA21200_RS10090 and SA21200_RS10095 and SA21200_RS10100)

16. Carbamate kinase, EC 2.7.2.2
   ATP + Carbon dioxide + Ammonium <=> ADP + Carbamoyl phosphate + 2 proton  (cytosol)
   Genes: SA21200_RS14690

17. L-Erythro-4-Hydroxyglutamate:2-Oxoglutarate Aminotransferase, EC 2.6.1.1
   2-Oxoglutarate + erythro-4-hydroxy-L-glutamate(1-) => 4-hydroxy-2-oxoglutarate(2-) + L-glutamate  (cytosol)
   Genes: SA21200_RS07955 or SA21200_RS10835

18. methylthioadenosine nucleosidase, EC 3.2.2.16
   5-Methylthioadenosine + Water => 5-Methylthio-D-ribose + Adenine  (cytosol)
   Genes: SA21200_RS06225 and SA21200_RS06225

19. Nitric Oxide Synthase (Intermediate Forming), EC 1.14.13.39
   L-arginine + proton + Nicotinamide adenine dinucleotide phosphate - reduced + O2 => Water + Nicotinamide adenine dinucleotide phosphate + N-(omega)-Hydroxyarginine  (cytosol)
   Genes: SA21200_RS07845

20. N-(omega)-Hydroxyarginine,NADPH:oxygen oxidoreductase (nitric-oxide-forming), EC 1.14.13.165
   Nicotinamide adenine dinucleotide phosphate - reduced + 2 N-(omega)-Hydroxyarginine + 2 O2 => 2 L-citrulline + 2 Water + proton + Nicotinamide adenine dinucleotide phosphate + 2 Nitric oxide  (cytosol)
   Genes: SA21200_RS07845

21. L-ProlineNADP+ 5-oxidoreductase, EC 1.5.1.2
   Nicotinamide adenine dinucleotide phosphate + L-proline <=> 1-Pyrroline-5-carboxylate + 2 proton + Nicotinamide adenine dinucleotide phosphate - reduced  (cytosol)
   Genes: SA21200_RS05765

22. L-ProlineNAD+ 5-Oxidoreductase, EC 1.5.1.2, 1.5.99.8
   Nicotinamide adenine dinucleotide + L-proline => 1-Pyrroline-5-carboxylate + 2 proton + Nicotinamide adenine dinucleotide - reduced  (cytosol)
   Genes: SA21200_RS05765

23. Proline Dehydrogenase, EC 1.5.-.-, 1.5.99.8
   Flavin adenine dinucleotide oxidized + L-proline => 1-Pyrroline-5-carboxylate + Flavin adenine dinucleotide reduced + proton  (cytosol)
   Genes: SA21200_RS06985

24. Proline dehydrogenase (trans-4-Hydroxy-L-proline), EC 1.5.99.8
   trans-4-hydroxy-L-proline + Flavin adenine dinucleotide oxidized <=> L-1-Pyrroline-3-hydroxy-5-carboxylate + Flavin adenine dinucleotide reduced + proton  (cytosol)
   Genes: SA21200_RS06985

Genes: 904730.3.1494_19_1.peg, 904730.3.1397_7.peg, 904730.3.1495_7.peg, SA21200_RS06270, SA21200_RS08415, SA21200_RS06265, SA21200_RS08410, SA21200_RS08010, SA21200_RS10180, SA21200_RS13740, SA21200_RS14690, SA21200_RS07955, SA21200_RS10835, SA21200_RS06225, SA21200_RS07845, SA21200_RS11205, 904730.3.817_17.peg, SA21200_RS05765, SA21200_RS06985, SA21200_RS10080, SA21200_RS10075, SA21200_RS10070, SA21200_RS10085, SA21200_RS10090, SA21200_RS10095, SA21200_RS10100